ecModel_batch (SysBioChalmers/EnzymeConstrained_humanModels): Reactions with no subsystem (part 1 of 5)
Organism: Homo sapiens
1894 reactions and 1894 genes.

1. draw_prot_A1L3X0
   33.3559 prot_pool => prot_A1L3X0  (extracellular)
   Genes: ELOVL7

2. draw_prot_A1Z1Q3
   50.0494 prot_pool => prot_A1Z1Q3  (extracellular)
   Genes: MACROD2

3. draw_prot_A2A3K4
   84.456 prot_pool => prot_A2A3K4  (extracellular)
   Genes: PTPDC1

4. draw_prot_A2RU49
   41.9327 prot_pool => prot_A2RU49  (extracellular)
   Genes: HYKK

5. draw_prot_A5YM72
   88.484 prot_pool => prot_A5YM72  (extracellular)
   Genes: CARNS1

6. draw_prot_B0YJ81
   32.3875 prot_pool => prot_B0YJ81  (extracellular)
   Genes: HACD1

7. draw_prot_O00116
   72.911 prot_pool => prot_O00116  (extracellular)
   Genes: AGPS

8. draw_prot_O00141
   48.9419 prot_pool => prot_O00141  (extracellular)
   Genes: SGK1

9. draw_prot_O00142
   31.0045 prot_pool => prot_O00142  (extracellular)
   Genes: TK2

10. draw_prot_O00154
   41.7957 prot_pool => prot_O00154  (extracellular)
   Genes: ACOT7

11. draw_prot_O00204
   41.3074 prot_pool => prot_O00204  (extracellular)
   Genes: SULT2B1

12. draw_prot_O00217
   23.7049 prot_pool => prot_O00217  (extracellular)
   Genes: NDUFS8

13. draw_prot_O00311
   63.8876 prot_pool => prot_O00311  (extracellular)
   Genes: CDC7

14. draw_prot_O00400
   60.9083 prot_pool => prot_O00400  (extracellular)
   Genes: SLC33A1

15. draw_prot_O00411
   138.62 prot_pool => prot_O00411  (extracellular)
   Genes: POLRMT

16. draw_prot_O00429
   81.8765 prot_pool => prot_O00429  (extracellular)
   Genes: DNM1L

17. draw_prot_O00443
   190.678 prot_pool => prot_O00443  (extracellular)
   Genes: PIK3C2A

18. draw_prot_O00444
   108.971 prot_pool => prot_O00444  (extracellular)
   Genes: PLK4

19. draw_prot_O00459
   81.5447 prot_pool => prot_O00459  (extracellular)
   Genes: PIK3R2

20. draw_prot_O00462
   100.894 prot_pool => prot_O00462  (extracellular)
   Genes: MANBA

21. draw_prot_O00483
   9.36975 prot_pool => prot_O00483  (extracellular)
   Genes: COXFA4

22. draw_prot_O00506
   48.1112 prot_pool => prot_O00506  (extracellular)
   Genes: STK25

23. draw_prot_O00519
   63.0654 prot_pool => prot_O00519  (extracellular)
   Genes: FAAH

24. draw_prot_O00743
   35.1439 prot_pool => prot_O00743  (extracellular)
   Genes: PPP6C

25. draw_prot_O00746
   20.6585 prot_pool => prot_O00746  (extracellular)
   Genes: NME4

26. draw_prot_O00748
   61.8064 prot_pool => prot_O00748  (extracellular)
   Genes: CES2

27. draw_prot_O00750
   184.766 prot_pool => prot_O00750  (extracellular)
   Genes: PIK3C2B

28. draw_prot_O00754
   113.743 prot_pool => prot_O00754  (extracellular)
   Genes: MAN2B1

29. draw_prot_O00763
   276.539 prot_pool => prot_O00763  (extracellular)
   Genes: ACACB

30. draw_prot_O00764
   35.102 prot_pool => prot_O00764  (extracellular)
   Genes: PDXK

31. draw_prot_O00767
   41.5222 prot_pool => prot_O00767  (extracellular)
   Genes: SCD

32. draw_prot_O14494
   32.1557 prot_pool => prot_O14494  (extracellular)
   Genes: PLPP1

33. draw_prot_O14495
   35.1157 prot_pool => prot_O14495  (extracellular)
   Genes: PLPP3

34. draw_prot_O14521
   17.0429 prot_pool => prot_O14521  (extracellular)
   Genes: SDHD

35. draw_prot_O14561
   17.4172 prot_pool => prot_O14561  (extracellular)
   Genes: NDUFAB1

36. draw_prot_O14578
   231.429 prot_pool => prot_O14578  (extracellular)
   Genes: CIT

37. draw_prot_O14595
   30.6638 prot_pool => prot_O14595  (extracellular)
   Genes: CTDSP2

38. draw_prot_O14686
   593.388 prot_pool => prot_O14686  (extracellular)
   Genes: KMT2D

39. draw_prot_O14730
   59.0924 prot_pool => prot_O14730  (extracellular)
   Genes: RIOK3

40. draw_prot_O14732
   31.3207 prot_pool => prot_O14732  (extracellular)
   Genes: IMPA2

41. draw_prot_O14733
   47.4846 prot_pool => prot_O14733  (extracellular)
   Genes: MAP2K7

42. draw_prot_O14734
   35.914 prot_pool => prot_O14734  (extracellular)
   Genes: ACOT8

43. draw_prot_O14735
   23.5387 prot_pool => prot_O14735  (extracellular)
   Genes: CDIPT

44. draw_prot_O14757
   54.4331 prot_pool => prot_O14757  (extracellular)
   Genes: CHEK1

45. draw_prot_O14772
   66.5982 prot_pool => prot_O14772  (extracellular)
   Genes: FPGT

46. draw_prot_O14773
   61.2474 prot_pool => prot_O14773  (extracellular)
   Genes: TPP1

47. draw_prot_O14792
   35.7727 prot_pool => prot_O14792  (extracellular)
   Genes: HS3ST1

48. draw_prot_O14802
   155.64 prot_pool => prot_O14802  (extracellular)
   Genes: POLR3A

49. draw_prot_O14832
   38.5378 prot_pool => prot_O14832  (extracellular)
   Genes: PHYH

50. draw_prot_O14841
   137.456 prot_pool => prot_O14841  (extracellular)
   Genes: OPLAH

51. draw_prot_O14880
   16.5161 prot_pool => prot_O14880  (extracellular)
   Genes: MGST3

52. draw_prot_O14920
   86.5632 prot_pool => prot_O14920  (extracellular)
   Genes: IKBKB

53. draw_prot_O14936
   105.122 prot_pool => prot_O14936  (extracellular)
   Genes: CASK

54. draw_prot_O14939
   105.986 prot_pool => prot_O14939  (extracellular)
   Genes: PLD2

55. draw_prot_O14949
   9.90623 prot_pool => prot_O14949  (extracellular)
   Genes: UQCRQ

56. draw_prot_O14957
   6.56958 prot_pool => prot_O14957  (extracellular)
   Genes: UQCR11

57. draw_prot_O14965
   45.8089 prot_pool => prot_O14965  (extracellular)
   Genes: AURKA

58. draw_prot_O14975
   70.3115 prot_pool => prot_O14975  (extracellular)
   Genes: SLC27A2

59. draw_prot_O14976
   143.19 prot_pool => prot_O14976  (extracellular)
   Genes: GAK

60. draw_prot_O14983
   110.251 prot_pool => prot_O14983  (extracellular)
   Genes: ATP2A1

61. draw_prot_O14986
   61.0357 prot_pool => prot_O14986  (extracellular)
   Genes: PIP5K1B

62. draw_prot_O15021
   284.376 prot_pool => prot_O15021  (extracellular)
   Genes: MAST4

63. draw_prot_O15047
   186.033 prot_pool => prot_O15047  (extracellular)
   Genes: SETD1A

64. draw_prot_O15056
   165.537 prot_pool => prot_O15056  (extracellular)
   Genes: SYNJ2

65. draw_prot_O15067
   144.733 prot_pool => prot_O15067  (extracellular)
   Genes: PFAS

66. draw_prot_O15111
   84.6389 prot_pool => prot_O15111  (extracellular)
   Genes: CHUK

67. draw_prot_O15120
   30.9141 prot_pool => prot_O15120  (extracellular)
   Genes: AGPAT2

68. draw_prot_O15121
   37.8657 prot_pool => prot_O15121  (extracellular)
   Genes: DEGS1

69. draw_prot_O15160
   39.2494 prot_pool => prot_O15160  (extracellular)
   Genes: POLR1C

70. draw_prot_O15194
   31.1284 prot_pool => prot_O15194  (extracellular)
   Genes: CTDSPL

71. draw_prot_O15217
   25.7038 prot_pool => prot_O15217  (extracellular)
   Genes: GSTA4

72. draw_prot_O15228
   77.1871 prot_pool => prot_O15228  (extracellular)
   Genes: GNPAT

73. draw_prot_O15239
   8.0723 prot_pool => prot_O15239  (extracellular)
   Genes: NDUFA1

74. draw_prot_O15254
   77.6285 prot_pool => prot_O15254  (extracellular)
   Genes: ACOX3

75. draw_prot_O15264
   42.0892 prot_pool => prot_O15264  (extracellular)
   Genes: MAPK13

76. draw_prot_O15269
   52.7434 prot_pool => prot_O15269  (extracellular)
   Genes: SPTLC1

77. draw_prot_O15270
   62.9236 prot_pool => prot_O15270  (extracellular)
   Genes: SPTLC2

78. draw_prot_O15294
   116.924 prot_pool => prot_O15294  (extracellular)
   Genes: OGT

79. draw_prot_O15297
   66.6747 prot_pool => prot_O15297  (extracellular)
   Genes: PPM1D

80. draw_prot_O15305
   28.0818 prot_pool => prot_O15305  (extracellular)
   Genes: ENSG00000140650

81. draw_prot_O15318
   25.9141 prot_pool => prot_O15318  (extracellular)
   Genes: POLR3G

82. draw_prot_O15327
   104.737 prot_pool => prot_O15327  (extracellular)
   Genes: INPP4B

83. draw_prot_O15342
   9.37428 prot_pool => prot_O15342  (extracellular)
   Genes: ATP6V0E1

84. draw_prot_O15355
   59.271 prot_pool => prot_O15355  (extracellular)
   Genes: PPM1G

85. draw_prot_O15357
   138.598 prot_pool => prot_O15357  (extracellular)
   Genes: INPPL1

86. draw_prot_O15382
   44.2874 prot_pool => prot_O15382  (extracellular)
   Genes: BCAT2

87. draw_prot_O15460
   60.9013 prot_pool => prot_O15460  (extracellular)
   Genes: P4HA2

88. draw_prot_O15466
   43.8944 prot_pool => prot_O15466  (extracellular)
   Genes: ST8SIA5

89. draw_prot_O15498
   22.4173 prot_pool => prot_O15498  (extracellular)
   Genes: YKT6

90. draw_prot_O15504
   44.8712 prot_pool => prot_O15504  (extracellular)
   Genes: NUP42

91. draw_prot_O15514
   16.3111 prot_pool => prot_O15514  (extracellular)
   Genes: POLR2D

92. draw_prot_O15530
   63.1512 prot_pool => prot_O15530  (extracellular)
   Genes: PDPK1

93. draw_prot_O43174
   56.1982 prot_pool => prot_O43174  (extracellular)
   Genes: CYP26A1

94. draw_prot_O43175
   56.65 prot_pool => prot_O43175  (extracellular)
   Genes: PHGDH

95. draw_prot_O43181
   20.1078 prot_pool => prot_O43181  (extracellular)
   Genes: NDUFS4

96. draw_prot_O43187
   69.4328 prot_pool => prot_O43187  (extracellular)
   Genes: IRAK2

97. draw_prot_O43252
   70.8324 prot_pool => prot_O43252  (extracellular)
   Genes: PAPSS1

98. draw_prot_O43272
   68.0015 prot_pool => prot_O43272  (extracellular)
   Genes: PRODH

99. draw_prot_O43283
   108.295 prot_pool => prot_O43283  (extracellular)
   Genes: MAP3K13

100. draw_prot_O43286
   45.1181 prot_pool => prot_O43286  (extracellular)
   Genes: B4GALT5

101. draw_prot_O43292
   67.6228 prot_pool => prot_O43292  (extracellular)
   Genes: GPAA1

102. draw_prot_O43293
   52.5351 prot_pool => prot_O43293  (extracellular)
   Genes: DAPK3

103. draw_prot_O43306
   130.614 prot_pool => prot_O43306  (extracellular)
   Genes: ADCY6

104. draw_prot_O43314
   140.405 prot_pool => prot_O43314  (extracellular)
   Genes: PPIP5K2

105. draw_prot_O43318
   67.1956 prot_pool => prot_O43318  (extracellular)
   Genes: MAP3K7

106. draw_prot_O43353
   61.1945 prot_pool => prot_O43353  (extracellular)
   Genes: RIPK2

107. draw_prot_O43426
   173.102 prot_pool => prot_O43426  (extracellular)
   Genes: SYNJ1

108. draw_prot_O43463
   47.907 prot_pool => prot_O43463  (extracellular)
   Genes: SUV39H1

109. draw_prot_O43488
   39.5887 prot_pool => prot_O43488  (extracellular)
   Genes: AKR7A2

110. draw_prot_O43505
   47.1187 prot_pool => prot_O43505  (extracellular)
   Genes: B4GAT1

111. draw_prot_O43520
   143.694 prot_pool => prot_O43520  (extracellular)
   Genes: ATP8B1

112. draw_prot_O43570
   39.4506 prot_pool => prot_O43570  (extracellular)
   Genes: CA12

113. draw_prot_O43674
   21.7501 prot_pool => prot_O43674  (extracellular)
   Genes: NDUFB5

114. draw_prot_O43676
   11.4018 prot_pool => prot_O43676  (extracellular)
   Genes: NDUFB3

115. draw_prot_O43677
   8.73419 prot_pool => prot_O43677  (extracellular)
   Genes: NDUFC1

116. draw_prot_O43678
   10.9215 prot_pool => prot_O43678  (extracellular)
   Genes: NDUFA2

117. draw_prot_O43683
   122.374 prot_pool => prot_O43683  (extracellular)
   Genes: BUB1

118. draw_prot_O43688
   32.5735 prot_pool => prot_O43688  (extracellular)
   Genes: PLPP2

119. draw_prot_O43708
   24.2121 prot_pool => prot_O43708  (extracellular)
   Genes: GSTZ1

120. draw_prot_O43741
   30.302 prot_pool => prot_O43741  (extracellular)
   Genes: PRKAB2

121. draw_prot_O43747
   91.3508 prot_pool => prot_O43747  (extracellular)
   Genes: AP1G1

122. draw_prot_O43776
   62.9423 prot_pool => prot_O43776  (extracellular)
   Genes: NARS1

123. draw_prot_O43820
   46.5008 prot_pool => prot_O43820  (extracellular)
   Genes: HYAL3

124. draw_prot_O43822
   28.3401 prot_pool => prot_O43822  (extracellular)
   Genes: CFAP410

125. draw_prot_O43837
   42.1833 prot_pool => prot_O43837  (extracellular)
   Genes: IDH3B

126. draw_prot_O43865
   58.9508 prot_pool => prot_O43865  (extracellular)
   Genes: AHCYL1

127. draw_prot_O43909
   104.748 prot_pool => prot_O43909  (extracellular)
   Genes: EXTL3

128. draw_prot_O43920
   12.5174 prot_pool => prot_O43920  (extracellular)
   Genes: NDUFS5

129. draw_prot_O43924
   17.4198 prot_pool => prot_O43924  (extracellular)
   Genes: PDE6D

130. draw_prot_O60218
   36.0191 prot_pool => prot_O60218  (extracellular)
   Genes: AKR1B10

131. draw_prot_O60229
   340.171 prot_pool => prot_O60229  (extracellular)
   Genes: KALRN

132. draw_prot_O60243
   48.2257 prot_pool => prot_O60243  (extracellular)
   Genes: HS6ST1

133. draw_prot_O60266
   128.959 prot_pool => prot_O60266  (extracellular)
   Genes: ADCY3

134. draw_prot_O60307
   143.137 prot_pool => prot_O60307  (extracellular)
   Genes: MAST3

135. draw_prot_O60331
   73.2594 prot_pool => prot_O60331  (extracellular)
   Genes: PIP5K1C

136. draw_prot_O60346
   184.671 prot_pool => prot_O60346  (extracellular)
   Genes: PHLPP1

137. draw_prot_O60427
   51.9637 prot_pool => prot_O60427  (extracellular)
   Genes: FADS1

138. draw_prot_O60476
   73.0028 prot_pool => prot_O60476  (extracellular)
   Genes: MAN1A2

139. draw_prot_O60488
   79.1872 prot_pool => prot_O60488  (extracellular)
   Genes: ACSL4

140. draw_prot_O60512
   43.9278 prot_pool => prot_O60512  (extracellular)
   Genes: B4GALT3

141. draw_prot_O60513
   40.0406 prot_pool => prot_O60513  (extracellular)
   Genes: B4GALT4

142. draw_prot_O60547
   41.9492 prot_pool => prot_O60547  (extracellular)
   Genes: GMDS

143. draw_prot_O60566
   119.544 prot_pool => prot_O60566  (extracellular)
   Genes: BUB1B

144. draw_prot_O60658
   93.3032 prot_pool => prot_O60658  (extracellular)
   Genes: PDE8A

145. draw_prot_O60671
   31.8269 prot_pool => prot_O60671  (extracellular)
   Genes: RAD1

146. draw_prot_O60673
   352.773 prot_pool => prot_O60673  (extracellular)
   Genes: REV3L

147. draw_prot_O60701
   55.0235 prot_pool => prot_O60701  (extracellular)
   Genes: UGDH

148. draw_prot_O60729
   56.801 prot_pool => prot_O60729  (extracellular)
   Genes: CDC14B

149. draw_prot_O60733
   89.9023 prot_pool => prot_O60733  (extracellular)
   Genes: PLA2G6

150. draw_prot_O60762
   29.634 prot_pool => prot_O60762  (extracellular)
   Genes: DPM1

151. draw_prot_O60825
   58.4762 prot_pool => prot_O60825  (extracellular)
   Genes: PFKFB2

152. draw_prot_O60906
   47.6452 prot_pool => prot_O60906  (extracellular)
   Genes: SMPD2

153. draw_prot_O60909
   41.972 prot_pool => prot_O60909  (extracellular)
   Genes: B4GALT2

154. draw_prot_O60911
   37.3289 prot_pool => prot_O60911  (extracellular)
   Genes: CTSV

155. draw_prot_O75063
   46.4321 prot_pool => prot_O75063  (extracellular)
   Genes: FAM20B

156. draw_prot_O75116
   160.898 prot_pool => prot_O75116  (extracellular)
   Genes: ROCK2

157. draw_prot_O75185
   103.186 prot_pool => prot_O75185  (extracellular)
   Genes: ATP2C2

158. draw_prot_O75191
   58.3817 prot_pool => prot_O75191  (extracellular)
   Genes: XYLB

159. draw_prot_O75192
   28.353 prot_pool => prot_O75192  (extracellular)
   Genes: PEX11A

160. draw_prot_O75223
   21.0074 prot_pool => prot_O75223  (extracellular)
   Genes: GGCT

161. draw_prot_O75251
   23.5635 prot_pool => prot_O75251  (extracellular)
   Genes: NDUFS7

162. draw_prot_O75306
   52.5453 prot_pool => prot_O75306  (extracellular)
   Genes: NDUFS2

163. draw_prot_O75319
   38.9385 prot_pool => prot_O75319  (extracellular)
   Genes: DUSP11

164. draw_prot_O75348
   13.7574 prot_pool => prot_O75348  (extracellular)
   Genes: ATP6V1G1

165. draw_prot_O75354
   53.2456 prot_pool => prot_O75354  (extracellular)
   Genes: ENTPD6

166. draw_prot_O75356
   47.5167 prot_pool => prot_O75356  (extracellular)
   Genes: ENTPD5

167. draw_prot_O75365
   19.5346 prot_pool => prot_O75365  (extracellular)
   Genes: PTP4A3

168. draw_prot_O75380
   13.7114 prot_pool => prot_O75380  (extracellular)
   Genes: NDUFS6

169. draw_prot_O75385
   112.631 prot_pool => prot_O75385  (extracellular)
   Genes: ULK1

170. draw_prot_O75390
   51.712 prot_pool => prot_O75390  (extracellular)
   Genes: CS

171. draw_prot_O75414
   21.1421 prot_pool => prot_O75414  (extracellular)
   Genes: NME6

172. draw_prot_O75417
   289.617 prot_pool => prot_O75417  (extracellular)
   Genes: POLQ

173. draw_prot_O75438
   6.96113 prot_pool => prot_O75438  (extracellular)
   Genes: NDUFB1

174. draw_prot_O75460
   109.734 prot_pool => prot_O75460  (extracellular)
   Genes: ERN1

175. draw_prot_O75489
   30.2412 prot_pool => prot_O75489  (extracellular)
   Genes: NDUFS3

176. draw_prot_O75509
   71.8444 prot_pool => prot_O75509  (extracellular)
   Genes: TNFRSF21

177. draw_prot_O75521
   43.5847 prot_pool => prot_O75521  (extracellular)
   Genes: ECI2

178. draw_prot_O75575
   16.8708 prot_pool => prot_O75575  (extracellular)
   Genes: CRCP

179. draw_prot_O75582
   89.8644 prot_pool => prot_O75582  (extracellular)
   Genes: RPS6KA5

180. draw_prot_O75600
   45.2849 prot_pool => prot_O75600  (extracellular)
   Genes: GCAT

181. draw_prot_O75608
   24.6695 prot_pool => prot_O75608  (extracellular)
   Genes: LYPLA1

182. draw_prot_O75676
   85.6051 prot_pool => prot_O75676  (extracellular)
   Genes: RPS6KA4

183. draw_prot_O75688
   52.6421 prot_pool => prot_O75688  (extracellular)
   Genes: PPM1B

184. draw_prot_O75694
   155.198 prot_pool => prot_O75694  (extracellular)
   Genes: NUP155

185. draw_prot_O75716
   34.6557 prot_pool => prot_O75716  (extracellular)
   Genes: STK16

186. draw_prot_O75752
   39.5114 prot_pool => prot_O75752  (extracellular)
   Genes: B3GALNT1

187. draw_prot_O75845
   35.3004 prot_pool => prot_O75845  (extracellular)
   Genes: SC5D

188. draw_prot_O75874
   46.6587 prot_pool => prot_O75874  (extracellular)
   Genes: IDH1

189. draw_prot_O75891
   98.8282 prot_pool => prot_O75891  (extracellular)
   Genes: ALDH1L1

190. draw_prot_O75907
   55.278 prot_pool => prot_O75907  (extracellular)
   Genes: DGAT1

191. draw_prot_O75911
   33.5481 prot_pool => prot_O75911  (extracellular)
   Genes: DHRS3

192. draw_prot_O75936
   44.7144 prot_pool => prot_O75936  (extracellular)
   Genes: BBOX1

193. draw_prot_O75947
   18.491 prot_pool => prot_O75947  (extracellular)
   Genes: ATP5PD

194. draw_prot_O75962
   346.897 prot_pool => prot_O75962  (extracellular)
   Genes: TRIO

195. draw_prot_O75964
   11.4283 prot_pool => prot_O75964  (extracellular)
   Genes: ATP5MG

196. draw_prot_O76062
   46.4056 prot_pool => prot_O76062  (extracellular)
   Genes: TM7SF2

197. draw_prot_O76074
   99.984 prot_pool => prot_O76074  (extracellular)
   Genes: PDE5A

198. draw_prot_O76083
   68.4921 prot_pool => prot_O76083  (extracellular)
   Genes: PDE9A

199. draw_prot_O94766
   37.1216 prot_pool => prot_O94766  (extracellular)
   Genes: B3GAT3

200. draw_prot_O94768
   42.3437 prot_pool => prot_O94768  (extracellular)
   Genes: STK17B

201. draw_prot_O94777
   9.31222 prot_pool => prot_O94777  (extracellular)
   Genes: DPM2

202. draw_prot_O94804
   112.134 prot_pool => prot_O94804  (extracellular)
   Genes: STK10

203. draw_prot_O94806
   100.47 prot_pool => prot_O94806  (extracellular)
   Genes: PRKD3

204. draw_prot_O94923
   70.1001 prot_pool => prot_O94923  (extracellular)
   Genes: GLCE

205. draw_prot_O94925
   73.4605 prot_pool => prot_O94925  (extracellular)
   Genes: GLS

206. draw_prot_O95059
   13.6929 prot_pool => prot_O95059  (extracellular)
   Genes: RPP14

207. draw_prot_O95139
   15.489 prot_pool => prot_O95139  (extracellular)
   Genes: NDUFB6

208. draw_prot_O95154
   37.206 prot_pool => prot_O95154  (extracellular)
   Genes: AKR7A3

209. draw_prot_O95167
   9.27878 prot_pool => prot_O95167  (extracellular)
   Genes: NDUFA3

210. draw_prot_O95168
   15.2085 prot_pool => prot_O95168  (extracellular)
   Genes: NDUFB4

211. draw_prot_O95169
   21.7656 prot_pool => prot_O95169  (extracellular)
   Genes: NDUFB8

212. draw_prot_O95178
   12.0583 prot_pool => prot_O95178  (extracellular)
   Genes: NDUFB2

213. draw_prot_O95278
   37.1572 prot_pool => prot_O95278  (extracellular)
   Genes: EPM2A

214. draw_prot_O95292
   27.2281 prot_pool => prot_O95292  (extracellular)
   Genes: VAPB

215. draw_prot_O95298
   14.1874 prot_pool => prot_O95298  (extracellular)
   Genes: NDUFC2

216. draw_prot_O95299
   40.7502 prot_pool => prot_O95299  (extracellular)
   Genes: NDUFA10

217. draw_prot_O95336
   27.5467 prot_pool => prot_O95336  (extracellular)
   Genes: PGLS

218. draw_prot_O95340
   69.5001 prot_pool => prot_O95340  (extracellular)
   Genes: PAPSS2

219. draw_prot_O95372
   24.7368 prot_pool => prot_O95372  (extracellular)
   Genes: LYPLA2

220. draw_prot_O95382
   142.595 prot_pool => prot_O95382  (extracellular)
   Genes: MAP3K6

221. draw_prot_O95394
   59.8513 prot_pool => prot_O95394  (extracellular)
   Genes: PGM3

222. draw_prot_O95395
   50.8631 prot_pool => prot_O95395  (extracellular)
   Genes: GCNT3

223. draw_prot_O95427
   105.809 prot_pool => prot_O95427  (extracellular)
   Genes: PIGN

224. draw_prot_O95470
   63.5232 prot_pool => prot_O95470  (extracellular)
   Genes: SGPL1

225. draw_prot_O95479
   88.8921 prot_pool => prot_O95479  (extracellular)
   Genes: H6PD

226. draw_prot_O95497
   57.011 prot_pool => prot_O95497  (extracellular)
   Genes: VNN1

227. draw_prot_O95544
   49.2278 prot_pool => prot_O95544  (extracellular)
   Genes: NADK

228. draw_prot_O95573
   80.4192 prot_pool => prot_O95573  (extracellular)
   Genes: ACSL3

229. draw_prot_O95602
   194.809 prot_pool => prot_O95602  (extracellular)
   Genes: POLR1A

230. draw_prot_O95674
   51.4174 prot_pool => prot_O95674  (extracellular)
   Genes: CDS2

231. draw_prot_O95747
   58.0217 prot_pool => prot_O95747  (extracellular)
   Genes: OXSR1

232. draw_prot_O95749
   34.8704 prot_pool => prot_O95749  (extracellular)
   Genes: GGPS1

233. draw_prot_O95819
   142.1 prot_pool => prot_O95819  (extracellular)
   Genes: MAP4K4

234. draw_prot_O95822
   55.0029 prot_pool => prot_O95822  (extracellular)
   Genes: MLYCD

235. draw_prot_O95835
   126.869 prot_pool => prot_O95835  (extracellular)
   Genes: LATS1

236. draw_prot_O95848
   24.1181 prot_pool => prot_O95848  (extracellular)
   Genes: NUDT14

237. draw_prot_O95861
   33.392 prot_pool => prot_O95861  (extracellular)
   Genes: BPNT1

238. draw_prot_O95989
   19.4707 prot_pool => prot_O95989  (extracellular)
   Genes: NUDT3

239. draw_prot_O95998
   21.0991 prot_pool => prot_O95998  (extracellular)
   Genes: IL18BP

240. draw_prot_O96000
   20.7765 prot_pool => prot_O96000  (extracellular)
   Genes: NDUFB10

241. draw_prot_O96013
   64.0718 prot_pool => prot_O96013  (extracellular)
   Genes: PAK4

242. draw_prot_O96017
   60.9142 prot_pool => prot_O96017  (extracellular)
   Genes: CHEK2

243. draw_prot_O96024
   41.5366 prot_pool => prot_O96024  (extracellular)
   Genes: B3GALT4

244. draw_prot_O96028
   152.257 prot_pool => prot_O96028  (extracellular)
   Genes: NSD2

245. draw_prot_P00156
   42.7173 prot_pool => prot_P00156  (extracellular)
   Genes: MT-CYB

246. draw_prot_P00338
   36.6884 prot_pool => prot_P00338  (extracellular)
   Genes: LDHA

247. draw_prot_P00352
   54.8612 prot_pool => prot_P00352  (extracellular)
   Genes: ALDH1A1

248. draw_prot_P00367
   61.3973 prot_pool => prot_P00367  (extracellular)
   Genes: GLUD1

249. draw_prot_P00374
   21.4525 prot_pool => prot_P00374  (extracellular)
   Genes: DHFR

250. draw_prot_P00387
   34.2347 prot_pool => prot_P00387  (extracellular)
   Genes: CYB5R3

251. draw_prot_P00390
   56.2565 prot_pool => prot_P00390  (extracellular)
   Genes: GSR

252. draw_prot_P00395
   57.0409 prot_pool => prot_P00395  (extracellular)
   Genes: MT-CO1

253. draw_prot_P00403
   25.5648 prot_pool => prot_P00403  (extracellular)
   Genes: MT-CO2

254. draw_prot_P00414
   29.9504 prot_pool => prot_P00414  (extracellular)
   Genes: MT-CO3

255. draw_prot_P00441
   15.9355 prot_pool => prot_P00441  (extracellular)
   Genes: SOD1

256. draw_prot_P00491
   32.1176 prot_pool => prot_P00491  (extracellular)
   Genes: PNP

257. draw_prot_P00492
   24.5791 prot_pool => prot_P00492  (extracellular)
   Genes: HPRT1

258. draw_prot_P00505
   47.5172 prot_pool => prot_P00505  (extracellular)
   Genes: GOT2

259. draw_prot_P00519
   122.872 prot_pool => prot_P00519  (extracellular)
   Genes: ABL1

260. draw_prot_P00533
   134.276 prot_pool => prot_P00533  (extracellular)
   Genes: EGFR

261. draw_prot_P00558
   44.6142 prot_pool => prot_P00558  (extracellular)
   Genes: PGK1

262. draw_prot_P00568
   21.6346 prot_pool => prot_P00568  (extracellular)
   Genes: AK1

263. draw_prot_P00846
   24.8171 prot_pool => prot_P00846  (extracellular)
   Genes: MT-ATP6

264. draw_prot_P00918
   29.2457 prot_pool => prot_P00918  (extracellular)
   Genes: CA2

265. draw_prot_P00966
   46.5298 prot_pool => prot_P00966  (extracellular)
   Genes: ASS1

266. draw_prot_P02753
   23.0098 prot_pool => prot_P02753  (extracellular)
   Genes: RBP4

267. draw_prot_P02794
   21.2254 prot_pool => prot_P02794  (extracellular)
   Genes: FTH1

268. draw_prot_P03886
   35.6603 prot_pool => prot_P03886  (extracellular)
   Genes: MT-ND1

269. draw_prot_P03891
   38.9607 prot_pool => prot_P03891  (extracellular)
   Genes: MT-ND2

270. draw_prot_P03897
   13.186 prot_pool => prot_P03897  (extracellular)
   Genes: MT-ND3

271. draw_prot_P03901
   10.7411 prot_pool => prot_P03901  (extracellular)
   Genes: MT-ND4L

272. draw_prot_P03905
   51.5806 prot_pool => prot_P03905  (extracellular)
   Genes: MT-ND4

273. draw_prot_P03915
   67.026 prot_pool => prot_P03915  (extracellular)
   Genes: MT-ND5

274. draw_prot_P03923
   18.6219 prot_pool => prot_P03923  (extracellular)
   Genes: MT-ND6

275. draw_prot_P03928
   7.9916 prot_pool => prot_P03928  (extracellular)
   Genes: MT-ATP8

276. draw_prot_P04035
   97.4753 prot_pool => prot_P04035  (extracellular)
   Genes: HMGCR

277. draw_prot_P04040
   59.7555 prot_pool => prot_P04040  (extracellular)
   Genes: CAT

278. draw_prot_P04049
   73.051 prot_pool => prot_P04049  (extracellular)
   Genes: RAF1

279. draw_prot_P04062
   59.7158 prot_pool => prot_P04062  (extracellular)
   Genes: GBA1

280. draw_prot_P04066
   53.6883 prot_pool => prot_P04066  (extracellular)
   Genes: FUCA1

281. draw_prot_P04075
   39.4196 prot_pool => prot_P04075  (extracellular)
   Genes: ALDOA

282. draw_prot_P04179
   24.7218 prot_pool => prot_P04179  (extracellular)
   Genes: SOD2

283. draw_prot_P04180
   49.5775 prot_pool => prot_P04180  (extracellular)
   Genes: LCAT

284. draw_prot_P04181
   48.5343 prot_pool => prot_P04181  (extracellular)
   Genes: OAT

285. draw_prot_P04183
   25.4685 prot_pool => prot_P04183  (extracellular)
   Genes: TK1

286. draw_prot_P04406
   36.0528 prot_pool => prot_P04406  (extracellular)
   Genes: GAPDH

287. draw_prot_P04424
   51.6576 prot_pool => prot_P04424  (extracellular)
   Genes: ASL

288. draw_prot_P04626
   137.91 prot_pool => prot_P04626  (extracellular)
   Genes: ERBB2

289. draw_prot_P04818
   35.7157 prot_pool => prot_P04818  (extracellular)
   Genes: TYMS

290. draw_prot_P04843
   68.5686 prot_pool => prot_P04843  (extracellular)
   Genes: RPN1

291. draw_prot_P04844
   69.2832 prot_pool => prot_P04844  (extracellular)
   Genes: RPN2

292. draw_prot_P05023
   112.895 prot_pool => prot_P05023  (extracellular)
   Genes: ATP1A1

293. draw_prot_P05026
   35.0608 prot_pool => prot_P05026  (extracellular)
   Genes: ATP1B1

294. draw_prot_P05091
   56.3807 prot_pool => prot_P05091  (extracellular)
   Genes: ALDH2

295. draw_prot_P05165
   80.0583 prot_pool => prot_P05165  (extracellular)
   Genes: PCCA

296. draw_prot_P05166
   58.2152 prot_pool => prot_P05166  (extracellular)
   Genes: PCCB

297. draw_prot_P05177
   58.2938 prot_pool => prot_P05177  (extracellular)
   Genes: CYP1A2

298. draw_prot_P05181
   56.8484 prot_pool => prot_P05181  (extracellular)
   Genes: CYP2E1

299. draw_prot_P05423
   44.3955 prot_pool => prot_P05423  (extracellular)
   Genes: POLR3D

300. draw_prot_P05496
   14.2766 prot_pool => prot_P05496  (extracellular)
   Genes: ATP5MC1

301. draw_prot_P06132
   40.7866 prot_pool => prot_P06132  (extracellular)
   Genes: UROD

302. draw_prot_P06213
   156.331 prot_pool => prot_P06213  (extracellular)
   Genes: INSR

303. draw_prot_P06241
   60.7612 prot_pool => prot_P06241  (extracellular)
   Genes: FYN

304. draw_prot_P06280
   48.7665 prot_pool => prot_P06280  (extracellular)
   Genes: GLA

305. draw_prot_P06493
   34.0951 prot_pool => prot_P06493  (extracellular)
   Genes: CDK1

306. draw_prot_P06576
   56.5594 prot_pool => prot_P06576  (extracellular)
   Genes: ATP5F1B

307. draw_prot_P06733
   47.1684 prot_pool => prot_P06733  (extracellular)
   Genes: ENO1

308. draw_prot_P06737
   97.1475 prot_pool => prot_P06737  (extracellular)
   Genes: PYGL

309. draw_prot_P06744
   63.1464 prot_pool => prot_P06744  (extracellular)
   Genes: GPI

310. draw_prot_P06746
   38.1772 prot_pool => prot_P06746  (extracellular)
   Genes: POLB

311. draw_prot_P06865
   60.7021 prot_pool => prot_P06865  (extracellular)
   Genes: HEXA

312. draw_prot_P07099
   52.9482 prot_pool => prot_P07099  (extracellular)
   Genes: EPHX1

313. draw_prot_P07148
   14.2081 prot_pool => prot_P07148  (extracellular)
   Genes: FABP1

314. draw_prot_P07195
   36.6381 prot_pool => prot_P07195  (extracellular)
   Genes: LDHB

315. draw_prot_P07202
   102.962 prot_pool => prot_P07202  (extracellular)
   Genes: TPO

316. draw_prot_P07203
   22.088 prot_pool => prot_P07203  (extracellular)
   Genes: GPX1

317. draw_prot_P07311
   11.2607 prot_pool => prot_P07311  (extracellular)
   Genes: ACYP1

318. draw_prot_P07339
   44.5518 prot_pool => prot_P07339  (extracellular)
   Genes: CTSD

319. draw_prot_P07602
   58.1121 prot_pool => prot_P07602  (extracellular)
   Genes: PSAP

320. draw_prot_P07686
   63.1107 prot_pool => prot_P07686  (extracellular)
   Genes: HEXB

321. draw_prot_P07711
   37.5637 prot_pool => prot_P07711  (extracellular)
   Genes: CTSL

322. draw_prot_P07738
   30.0049 prot_pool => prot_P07738  (extracellular)
   Genes: BPGM

323. draw_prot_P07741
   19.6076 prot_pool => prot_P07741  (extracellular)
   Genes: APRT

324. draw_prot_P07814
   170.589 prot_pool => prot_P07814  (extracellular)
   Genes: EPRS1

325. draw_prot_P07858
   37.8212 prot_pool => prot_P07858  (extracellular)
   Genes: CTSB

326. draw_prot_P07902
   43.3629 prot_pool => prot_P07902  (extracellular)
   Genes: GALT

327. draw_prot_P07919
   10.7386 prot_pool => prot_P07919  (extracellular)
   Genes: UQCRH

328. draw_prot_P07947
   60.8005 prot_pool => prot_P07947  (extracellular)
   Genes: YES1

329. draw_prot_P07954
   54.6365 prot_pool => prot_P07954  (extracellular)
   Genes: FH

330. draw_prot_P08069
   154.792 prot_pool => prot_P08069  (extracellular)
   Genes: IGF1R

331. draw_prot_P08195
   67.9935 prot_pool => prot_P08195  (extracellular)
   Genes: SLC3A2

332. draw_prot_P08236
   74.7311 prot_pool => prot_P08236  (extracellular)
   Genes: GUSB

333. draw_prot_P08237
   85.1817 prot_pool => prot_P08237  (extracellular)
   Genes: PFKM

334. draw_prot_P08243
   64.3692 prot_pool => prot_P08243  (extracellular)
   Genes: ASNS

335. draw_prot_P08294
   25.8508 prot_pool => prot_P08294  (extracellular)
   Genes: SOD3

336. draw_prot_P08397
   39.3298 prot_pool => prot_P08397  (extracellular)
   Genes: HMBS

337. draw_prot_P08559
   43.2953 prot_pool => prot_P08559  (extracellular)
   Genes: PDHA1

338. draw_prot_P08574
   35.4219 prot_pool => prot_P08574  (extracellular)
   Genes: CYC1

339. draw_prot_P08581
   155.54 prot_pool => prot_P08581  (extracellular)
   Genes: MET

340. draw_prot_P08842
   65.4917 prot_pool => prot_P08842  (extracellular)
   Genes: STS

341. draw_prot_P09104
   47.2681 prot_pool => prot_P09104  (extracellular)
   Genes: ENO2

342. draw_prot_P09110
   44.2917 prot_pool => prot_P09110  (extracellular)
   Genes: ACAA1

343. draw_prot_P09211
   23.3556 prot_pool => prot_P09211  (extracellular)
   Genes: GSTP1

344. draw_prot_P09417
   25.7893 prot_pool => prot_P09417  (extracellular)
   Genes: QDPR

345. draw_prot_P09467
   36.8421 prot_pool => prot_P09467  (extracellular)
   Genes: FBP1

346. draw_prot_P09543
   47.5781 prot_pool => prot_P09543  (extracellular)
   Genes: CNP

347. draw_prot_P09601
   32.8183 prot_pool => prot_P09601  (extracellular)
   Genes: HMOX1

348. draw_prot_P09622
   54.1766 prot_pool => prot_P09622  (extracellular)
   Genes: DLD

349. draw_prot_P09668
   37.3932 prot_pool => prot_P09668  (extracellular)
   Genes: CTSH

350. draw_prot_P09669
   8.78138 prot_pool => prot_P09669  (extracellular)
   Genes: COX6C

351. draw_prot_P09884
   165.911 prot_pool => prot_P09884  (extracellular)
   Genes: POLA1

352. draw_prot_P09917
   77.9824 prot_pool => prot_P09917  (extracellular)
   Genes: ALOX5

353. draw_prot_P09960
   69.2845 prot_pool => prot_P09960  (extracellular)
   Genes: LTA4H

354. draw_prot_P09972
   39.4555 prot_pool => prot_P09972  (extracellular)
   Genes: ALDOC

355. draw_prot_P0C7U3
   41.8945 prot_pool => prot_P0C7U3  (extracellular)
   Genes: ZDHHC11B

356. draw_prot_P0C869
   87.9771 prot_pool => prot_P0C869  (extracellular)
   Genes: PLA2G4B

357. draw_prot_P0DMM9
   34.1959 prot_pool => prot_P0DMM9  (extracellular)
   Genes: SULT1A3

358. draw_prot_P0DMN0
   34.1959 prot_pool => prot_P0DMN0  (extracellular)
   Genes: SULT1A4

359. draw_prot_P0DP23
   16.8374 prot_pool => prot_P0DP23  (extracellular)
   Genes: CALM1

360. draw_prot_P0DP24
   16.8374 prot_pool => prot_P0DP24  (extracellular)
   Genes: CALM2

361. draw_prot_P0DP25
   16.8374 prot_pool => prot_P0DP25  (extracellular)
   Genes: CALM3

362. draw_prot_P10176
   7.57906 prot_pool => prot_P10176  (extracellular)
   Genes: COX8A

363. draw_prot_P10253
   105.323 prot_pool => prot_P10253  (extracellular)
   Genes: GAA

364. draw_prot_P10398
   67.5849 prot_pool => prot_P10398  (extracellular)
   Genes: ARAF

365. draw_prot_P10515
   68.9962 prot_pool => prot_P10515  (extracellular)
   Genes: DLAT

366. draw_prot_P10586
   212.877 prot_pool => prot_P10586  (extracellular)
   Genes: PTPRF

367. draw_prot_P10599
   11.7373 prot_pool => prot_P10599  (extracellular)
   Genes: TXN

368. draw_prot_P10606
   13.6956 prot_pool => prot_P10606  (extracellular)
   Genes: COX5B

369. draw_prot_P10619
   54.4655 prot_pool => prot_P10619  (extracellular)
   Genes: CTSA

370. draw_prot_P10620
   17.5985 prot_pool => prot_P10620  (extracellular)
   Genes: MGST1

371. draw_prot_P10635
   55.769 prot_pool => prot_P10635  (extracellular)
   Genes: CYP2D6

372. draw_prot_P10644
   42.9813 prot_pool => prot_P10644  (extracellular)
   Genes: PRKAR1A

373. draw_prot_P10746
   28.6274 prot_pool => prot_P10746  (extracellular)
   Genes: UROS

374. draw_prot_P10768
   31.4624 prot_pool => prot_P10768  (extracellular)
   Genes: ESD

375. draw_prot_P11086
   30.8548 prot_pool => prot_P11086  (extracellular)
   Genes: PNMT

376. draw_prot_P11117
   48.3439 prot_pool => prot_P11117  (extracellular)
   Genes: ACP2

377. draw_prot_P11172
   52.2211 prot_pool => prot_P11172  (extracellular)
   Genes: UMPS

378. draw_prot_P11177
   39.2331 prot_pool => prot_P11177  (extracellular)
   Genes: PDHB

379. draw_prot_P11182
   53.4865 prot_pool => prot_P11182  (extracellular)
   Genes: DBT

380. draw_prot_P11216
   96.6949 prot_pool => prot_P11216  (extracellular)
   Genes: PYGB

381. draw_prot_P11274
   142.818 prot_pool => prot_P11274  (extracellular)
   Genes: BCR

382. draw_prot_P11309
   45.4122 prot_pool => prot_P11309  (extracellular)
   Genes: PIM1

383. draw_prot_P11310
   46.5878 prot_pool => prot_P11310  (extracellular)
   Genes: ACADM